One subsystem of Path2Models BMID000000140634, a genome-scale metabolic model of Rickettsia rickettsii str. Hauke: 6 reactions and 2 genes.
The model assigns no subsystems; reactions are grouped by the KEGG pathway of their KEGG reaction, so a group may be only a fragment of its pathway. Arrows are two-way because the pipeline did not curate directions.

reaction | equation | compartment | EC | gene rule | PMID
5,10-Methylenetetrahydrofolate:glycine hydroxymethyltransferase | (6R)-5,10-methylenetetrahydrofolate + H2O + glycine ⇌ L-serine + (6S)-5,6,7,8-tetrahydrofolate | intracellular | 2.1.2.1 | RPM_06335 | -
RXN-5341.c | H2O + linamarin ⇌ beta-D-glucose + 2-hydroxy-2-methylpropanenitrile | intracellular | 3.2.1.21 | RPM_06075 | -
RXN-9674.c | beta-D-glucose + (2R)-2-hydroxy-2-methylbutanenitrile ⇌ lotaustralin + H2O | intracellular | 3.2.1.21 | RPM_06075 | -
RXN-9588.c | H2O + dhurrin ⇌ beta-D-glucose + (S)-4-hydroxymandelonitrile | intracellular | 3.2.1.-, 3.2.1.21 | RPM_06075 | -
amygdalin beta-glucosidase | H2O + (R)-amygdalin ⇌ (R)-prunasin + D-glucopyranose | intracellular | 3.2.1.117, 3.2.1.21 | RPM_06075 | -
(R)-Prunasin beta-D-glucohydrolase | H2O + (R)-prunasin ⇌ mandelonitrile + D-glucopyranose | intracellular | 3.2.1.118, 3.2.1.21 | RPM_06075 | -

Subsystem: Cyanoamino acid metabolism